Pentose and glucuronate interconversions in Streptococcus sanguinis SK1087
Subsystem of AGORA2 Streptococcus sanguinis SK1087, a genome-scale metabolic model of Streptococcus sanguinis SK1087, version 2.01. It holds 13 reactions and 16 genes.

reaction | equation | compartment | EC | gene rule | PMID
L-arabinitol:NADP oxidoreductase | L-arabinitol + Nicotinamide adenine dinucleotide phosphate ⇌ L-arabinose + proton + Nicotinamide adenine dinucleotide phosphate - reduced | cytosol | 1.1.1.21 | HMPREF9397_RS02240 | -
L-arabinose isomerase | L-arabinose ⇌ L-Ribulose | cytosol | 5.3.1.4 | WP_002896007.1 or HMPREF9397_RS06200 | -
D ribose aldose ketose isomerase | D-ribose ⇌ D-ribulose | cytosol | - | HMPREF9397_RS05590 | -
GDP-L-galactose phosphorylase | hydrogenphosphate + GDP-L-galactose ⇌ D-galactopyranose 1-phosphate + GDP + proton | cytosol | - | WP_002919074.1 | -
D-Galactono-1,4-lactone hydroxyacylhydrolase | gamma-D-Galactonolactone + Water ⇌ D-Galactonate + proton | cytosol | - | WP_002920036.1 | -
ATP:D-galacturonate 1-phosphotransferase | ATP + D-Galacturonate ⇌ ADP + D-Galacturonate 1-phosphate | cytosol | - | udk [WP_032909529.1] | -
glucuronate isomerase (D-glucuronate) | D-glucuronate ⇌ D-Fructuronate | cytosol | 5.3.1.12 | WP_002918790.1 | -
glucuronate isomerase (D-galacturonate) | D-Galacturonate ⇌ D-Tagaturonate | cytosol | 5.3.1.12 | WP_002918790.1 | -
ATP:D-ribulose-5-phosphate 1-phosphotransferase | ATP + D-ribulose 5-phosphate(2-) ⇌ ADP + proton + D-Ribulose 1,5-bisphosphate | cytosol | 2.7.1.19 | WP_002919899.1 or HMPREF9397_RS00790 | -
L-ribulose-5-phosphate 3-epimerase | L-Ribulose 5-phosphate ⇌ L-Xylulose 5-phosphate | cytosol | 5.1.3.22, 5.-.-.- | 888824.3.2050_38.peg | -
L-ribulose-phosphate 4-epimerase | L-Ribulose 5-phosphate ⇌ D-xylulose 5-phosphate(2-) | cytosol | 5.1.3.4 | WP_002920288.1 or HMPREF9397_RS01330 | -
UDP galactose:undecaprenyl-phosphate galactose phosphotransferase | Undecaprenyl phosphate + UDP-D-galactose(2-) ⇌ alpha-D-Galactosyl-diphosphoundecaprenol + UMP | cytosol | - | HMPREF9397_RS00675 | -
xylose isomerase | aldehydo-D-xylose ⇌ D-xylulose | cytosol | 5.3.1.5 | HMPREF9397_RS00855 or WP_002917809.1 | -

Genes: HMPREF9397_RS02240, WP_002896007.1, HMPREF9397_RS06200, HMPREF9397_RS05590, WP_002919074.1, WP_002920036.1, udk, WP_002918790.1, WP_002919899.1, HMPREF9397_RS00790, 888824.3.2050_38.peg, WP_002920288.1, HMPREF9397_RS01330, HMPREF9397_RS00675, HMPREF9397_RS00855, WP_002917809.1